Organism: Bradyrhizobium japonicum USDA 6
Category: Metabolite Pathway / Metabolic
Propagated by homology from SMP0000926

Summary
The biosynthesis of phosphoribosyl pyrophosphate begins as a product of the pentose phosphate and D-ribose 5-phosphate interaction. When catalyzed with a phosphopentomutase, the product is a ribose 1-phosphate. Ribose 1-phosphate can interact spontaneously with ATP resulting in a release of hydrogen ion, ADP and a ribose 1,5-biphosphate. Ribose 1,5-biphosphate is then phosphorylated through a ribose 1,5-bisphosphokinase resulting in the release of ADP and phosphoribosyl pyrophosphate. Phosphoribosyl pyrophosphate will then participate in the purine nucleotides de novo biosynthesis pathway. Alternatively pentose phosphate and D-ribose 5-phosphate's interaction can be phosphorylated through an ATP driven ribose-phosphate diphosphokinase resulting in a release of a hydrogen ion, an AMP and a phosphoribosyl pyrophosphate which will again participate in the purine nucleotides de novo biosynthesis pathway.

Pathway: PRPP Biosynthesis (SMP0429197)